Subdoligranulum variabile DSM 15176 (cgj-tang/MAMBO_MCMC_run): Citric Acid Cycle
Organism: Subdoligranulum variabile DSM 15176
5 reactions and 12 genes.
The model file names no subsystems; reactions are grouped by the subsystem or pathway that their identifiers have in BiGG, VMH, KEGG or MetaCyc, so a group may be only a fragment of its pathway.

1. fumarase (FUM), EC 4.2.1.2
   Fumarate + Water <-> (S)-malate(2-)  (cytosol)
   Genes: 411471.5.peg.1081 or 411471.5.peg.1083 or 411471.5.peg.4254 or 411471.5.peg.4256

2. malate dehydrogenase (MDH), EC 1.1.1.37
   (S)-malate(2-) + Nicotinamide adenine dinucleotide <-> proton + Nicotinamide adenine dinucleotide - reduced + Oxaloacetate  (cytosol)

3. Oxaloacetate synthase, reversible (OAASr), EC 2.3.3.1, 2.3.3.3, 4.1.3.7
   Citrate + Coenzyme A + proton <-> Acetyl-CoA + Water + Oxaloacetate  (cytosol)
   Genes: 411471.5.peg.2239 or 411471.5.peg.2976 or 411471.5.peg.5069 or 411471.5.peg.945

4. phosphoenolpyruvate carboxykinase (PPCKr), EC 4.1.1.49
   ATP + Oxaloacetate <-> ADP + carbon dioxide + Phosphoenolpyruvate  (cytosol)
   Genes: 411471.5.peg.18 or 411471.5.peg.5759

5. isocitrate dehydrogenase (NADP) (ICDHy), EC 1.1.1.42
   Isocitrate + Nicotinamide adenine dinucleotide phosphate -> 2-Oxoglutarate + carbon dioxide + Nicotinamide adenine dinucleotide phosphate - reduced  (cytosol)
   Genes: 411471.5.peg.2202 or 411471.5.peg.5143